Pathway: Folate biosynthesis - Escherichia coli O139:H28 E24377A (ETEC)
KEGG pathway ecw00790
Organism: Escherichia coli O139:H28 E24377A (ETEC) (Prokaryotes > Bacteria > Enterobacteria > Escherichia)
Projected from a reference pathway through KEGG orthologs, so not all of it need apply to this organism.
Class: Metabolism > Metabolism of cofactors and vitamins

## Tetrahydrofolate biosynthesis, GTP => THF (module M00126, complete in this genome)
Step 1: GTP => Formamidopyrimidine nucleoside triphosphate. GTP + H2O <=> Formamidopyrimidine nucleoside triphosphate (R00428, EC 3.5.4.16). Catalysed by GTP cyclohydrolase IA: folE (EcE24377A_2449).
Step 2: Formamidopyrimidine nucleoside triphosphate => 2,5-Diaminopyrimidine nucleoside triphosphate. Formamidopyrimidine nucleoside triphosphate + H2O <=> 2,5-Diaminopyrimidine nucleoside triphosphate + Formate (R05046, EC 3.5.4.16). Catalysed by GTP cyclohydrolase IA: folE.
Step 3: 2,5-Diaminopyrimidine nucleoside triphosphate <=> 2,5-Diamino-6-(5'-triphosphoryl-3',4'-trihydroxy-2'-oxopentyl)-amino-4-oxopyrimidine (R05048, EC 3.5.4.16). Catalysed by GTP cyclohydrolase IA: folE.
Step 4: 2,5-Diamino-6-(5'-triphosphoryl-3',4'-trihydroxy-2'-oxopentyl)-amino-4-oxopyrimidine => 7,8-Dihydroneopterin 3'-triphosphate. 7,8-Dihydroneopterin 3'-triphosphate + H2O <=> 2,5-Diamino-6-(5'-triphosphoryl-3',4'-trihydroxy-2'-oxopentyl)-amino-4-oxopyrimidine (R04639, EC 3.5.4.16). Catalysed by GTP cyclohydrolase IA: folE.
Step 5: 7,8-Dihydroneopterin 3'-triphosphate => Dihydroneopterin phosphate. 7,8-Dihydroneopterin 3'-triphosphate + H2O <=> Dihydroneopterin phosphate + Diphosphate (R04638, EC 3.6.1.67). Catalysed by dihydroneopterin triphosphate diphosphatase: nudB (EcE24377A_2095).
Step 6: Dihydroneopterin phosphate => 7,8-Dihydroneopterin. Reaction R04621. No gene is listed for this step.
  Alternative to steps 5-6: 7,8-Dihydroneopterin 3'-triphosphate => 7,8-Dihydroneopterin. 7,8-Dihydroneopterin 3'-triphosphate + 3 H2O <=> 7,8-Dihydroneopterin + 3 Orthophosphate (R04620, EC 3.1.3.1). Catalysed by alkaline phosphatase: phoA (EcE24377A_0410).
Step 7: 7,8-Dihydroneopterin => 6-(Hydroxymethyl)-7,8-dihydropterin. 7,8-Dihydroneopterin <=> Glycolaldehyde + 6-(Hydroxymethyl)-7,8-dihydropterin (R03504, EC 4.1.2.25). Catalysed by 7,8-dihydroneopterin aldolase/epimerase/oxygenase: folB (EcE24377A_3521).
Step 8: 6-(Hydroxymethyl)-7,8-dihydropterin => 6-Hydroxymethyl-7,8-dihydropterin diphosphate. ATP + 6-(Hydroxymethyl)-7,8-dihydropterin <=> AMP + 6-Hydroxymethyl-7,8-dihydropterin diphosphate (R03503, EC 2.7.6.3). Catalysed by 2-amino-4-hydroxy-6-hydroxymethyldihydropteridine diphosphokinase: folK (EcE24377A_0146).
Step 9: From the product of step 7: 6-(Hydroxymethyl)-7,8-dihydropterin => Dihydropteroate. 6-(Hydroxymethyl)-7,8-dihydropterin + 4-Aminobenzoate <=> Dihydropteroate + H2O (R03066, EC 2.5.1.15). Catalysed by dihydropteroate synthase: folP1 (EcE24377A_3662); dihydropteroate synthase type 2: folP2 (EcE24377A_B0005).
Step 10: From the product of step 8: 6-Hydroxymethyl-7,8-dihydropterin diphosphate => Dihydropteroate. 6-Hydroxymethyl-7,8-dihydropterin diphosphate + 4-Aminobenzoate <=> Diphosphate + Dihydropteroate (R03067, EC 2.5.1.15). Catalysed by dihydropteroate synthase: folP1; dihydropteroate synthase type 2: folP2.
Step 11: Dihydropteroate => Dihydrofolate. ATP + Dihydropteroate + L-Glutamate <=> ADP + Orthophosphate + Dihydrofolate (R02237, EC 6.3.2.12, 6.3.2.17). Catalysed by dihydrofolate synthase / folylpolyglutamate synthase: folC (EcE24377A_2609).
Step 12: Dihydrofolate <=> Tetrahydrofolate. Tetrahydrofolate + NAD+ <=> Dihydrofolate + NADH + H+ (R00936, EC 1.5.1.3). Catalysed by dihydrofolate reductase: folA (EcE24377A_0052); dihydromonapterin reductase / dihydrofolate reductase: EcE24377A_1815. Alternatively: Tetrahydrofolate + NADP+ <=> Dihydrofolate + NADPH + H+ (R00939, EC 1.5.1.3). Catalysed by dihydrofolate reductase: folA; dihydromonapterin reductase / dihydrofolate reductase: EcE24377A_1815.

## PreQ1 biosynthesis, GTP => 7-Aminomethyl-7-deazaguanine (module M00988, complete in this genome)
Step 1: GTP => Formamidopyrimidine nucleoside triphosphate. Reaction R00428 (folE), as in step 1 of module M00126.
Step 2: Formamidopyrimidine nucleoside triphosphate => 2,5-Diaminopyrimidine nucleoside triphosphate. Reaction R05046 (folE), as in step 2 of module M00126.
Step 3: 2,5-Diaminopyrimidine nucleoside triphosphate => 2,5-Diamino-6-(5'-triphosphoryl-3',4'-trihydroxy-2'-oxopentyl)-amino-4-oxopyrimidine. Reaction R05048 (folE), as in step 3 of module M00126.
Step 4: 2,5-Diamino-6-(5'-triphosphoryl-3',4'-trihydroxy-2'-oxopentyl)-amino-4-oxopyrimidine => 7,8-Dihydroneopterin 3'-triphosphate. Reaction R04639 (folE), as in step 4 of module M00126.
Step 5: 7,8-Dihydroneopterin 3'-triphosphate => 6-Carboxy-5,6,7,8-tetrahydropterin. 7,8-Dihydroneopterin 3'-triphosphate + H2O <=> 6-Carboxy-5,6,7,8-tetrahydropterin + Acetaldehyde + Triphosphate (R09959, EC 4.1.2.50). Catalysed by 6-pyruvoyltetrahydropterin/6-carboxytetrahydropterin synthase: queD (EcE24377A_3067).
Step 6: 6-Carboxy-5,6,7,8-tetrahydropterin => 7-Carboxy-7-carbaguanine. 6-Carboxy-5,6,7,8-tetrahydropterin <=> 7-Carboxy-7-carbaguanine + Ammonia (R10002, EC 4.3.99.3). Catalysed by 7-carboxy-7-deazaguanine synthase: EcE24377A_3080.
Step 7: 7-Carboxy-7-carbaguanine => 7-Cyano-7-carbaguanine. 2 ATP + Ammonia + 7-Carboxy-7-carbaguanine <=> 2 AMP + 2 Diphosphate + 7-Cyano-7-carbaguanine (R09978, EC 6.3.4.20). Catalysed by 7-cyano-7-deazaguanine synthase: queC (EcE24377A_0480).
Step 8: 7-Cyano-7-carbaguanine => 7-Aminomethyl-7-carbaguanine. 7-Aminomethyl-7-carbaguanine + 2 NADP+ <=> 7-Cyano-7-carbaguanine + 2 NADPH + 2 H+ (R07605, EC 1.7.1.13). Catalysed by 7-cyano-7-deazaguanine reductase: queF (EcE24377A_3099).

## Molybdenum cofactor biosynthesis, GTP => molybdenum cofactor (module M00880, complete in this genome)
Step 1: GTP => (8S)-3',8-Cyclo-7,8-dihydroguanosine 5'-triphosphate. GTP + S-Adenosyl-L-methionine + Reduced acceptor <=> (8S)-3',8-Cyclo-7,8-dihydroguanosine 5'-triphosphate + 5'-Deoxyadenosine + L-Methionine + Acceptor (R09394, EC 4.1.99.22). Catalysed by GTP 3',8-cyclase: moaA (EcE24377A_0844).
Step 2: (8S)-3',8-Cyclo-7,8-dihydroguanosine 5'-triphosphate => Precursor Z. (8S)-3',8-Cyclo-7,8-dihydroguanosine 5'-triphosphate + H2O <=> Precursor Z + Diphosphate (R11372, EC 4.6.1.17). Catalysed by cyclic pyranopterin monophosphate synthase: moaC (EcE24377A_0846).
Step 3: Precursor Z => Molybdopterin. Precursor Z + 2 Thiocarboxy-[sulfur-carrier protein] <=> Molybdopterin + 2 Sulfur-carrier protein (R09395, EC 2.8.1.12). Catalysed by molybdopterin synthase catalytic subunit: moaE (EcE24377A_0848).
Step 4: Molybdopterin => Adenylated molybdopterin. ATP + Molybdopterin <=> Diphosphate + Adenylated molybdopterin (R09726, EC 2.7.7.75). Catalysed by molybdopterin adenylyltransferase: moaB (EcE24377A_0845); molybdopterin adenylyltransferase: mog (EcE24377A_0009).
Step 5: Adenylated molybdopterin => Molybdoenzyme molybdenum cofactor. Adenylated molybdopterin + Molybdate <=> Molybdoenzyme molybdenum cofactor + AMP + H2O (R09735, EC 2.10.1.1). Catalysed by molybdopterin molybdotransferase: moeA (EcE24377A_0898).

## Further reactions
  GTP => 2,5-Diamino-6-(5-phospho-D-ribosylamino)pyrimidin-4(3H)-one. GTP + 4 H2O <=> Formate + 2,5-Diamino-6-(5-phospho-D-ribosylamino)pyrimidin-4(3H)-one + 2 Orthophosphate (R00425, EC 3.5.4.25). Catalysed by GTP cyclohydrolase II: ribA (EcE24377A_1479).
  7,8-Dihydroneopterin 3'-triphosphate => 6-Pyruvoyltetrahydropterin. 7,8-Dihydroneopterin 3'-triphosphate <=> 6-Pyruvoyltetrahydropterin + Triphosphate (R04286, EC 4.2.3.12). Catalysed by 6-pyruvoyltetrahydropterin/6-carboxytetrahydropterin synthase: queD.
  7,8-Dihydroneopterin 3'-triphosphate <=> 7,8-Dihydromonapterin 3'-triphosphate (R11082, EC 5.1.99.7). Catalysed by D-erythro-7,8-dihydroneopterin triphosphate epimerase: folX (EcE24377A_2597).
  7,8-Dihydroneopterin => 7,8-Dihydroxanthopterin. 7,8-Dihydroneopterin + Oxygen <=> 7,8-Dihydroxanthopterin + Formate + Glycolaldehyde (R11037, EC 1.13.11.81). Catalysed by 7,8-dihydroneopterin aldolase/epimerase/oxygenase: folB.
  7,8-Dihydroneopterin <=> 7,8-Dihydromonapterin (R11073, EC 5.1.99.8). Catalysed by 7,8-dihydroneopterin aldolase/epimerase/oxygenase: folB.
  7,8-Dihydromonapterin => 5,6,7,8-Tetrahydromonapterin. 5,6,7,8-Tetrahydromonapterin + NADP+ <=> 7,8-Dihydromonapterin + NADPH + H+ (R11019, EC 1.5.1.50). Catalysed by dihydromonapterin reductase / dihydrofolate reductase: EcE24377A_1815.
  Dihydrofolate <=> Folate. Dihydrofolate + NAD+ <=> Folate + NADH + H+ (R02235, EC 1.5.1.3). Catalysed by dihydrofolate reductase: folA.
  Folate => Tetrahydrofolate. Tetrahydrofolate + 2 NAD+ <=> Folate + 2 NADH + 2 H+ (R00937, EC 1.5.1.3). Catalysed by dihydrofolate reductase: folA.
  Tetrahydrofolate <=> THF-L-glutamate. ATP + Tetrahydrofolate + L-Glutamate <=> ADP + Orthophosphate + THF-L-glutamate (R00942, EC 6.3.2.17). Catalysed by dihydrofolate synthase / folylpolyglutamate synthase: folC.
  Folate => Tetrahydrofolate. Tetrahydrofolate + 2 NADP+ <=> Folate + 2 NADPH + 2 H+ (R00940, EC 1.5.1.3). Catalysed by dihydrofolate reductase: folA.
  Dihydrofolate <=> Folate. Dihydrofolate + NADP+ <=> Folate + NADPH + H+ (R02236, EC 1.5.1.3). Catalysed by dihydrofolate reductase: folA.
  7,8-Dihydrobiopterin => Tetrahydrobiopterin. Tetrahydrobiopterin + NADP+ <=> 7,8-Dihydrobiopterin + NADPH + H+ (R11765, EC 1.5.1.3). Catalysed by dihydrofolate reductase: folA.
  Molybdoenzyme molybdenum cofactor => Guanylyl molybdenum cofactor. Molybdoenzyme molybdenum cofactor + GTP <=> Guanylyl molybdenum cofactor + Diphosphate (R11581, EC 2.7.7.77). Catalysed by molybdenum cofactor guanylyltransferase: mobA (EcE24377A_4374).
  Molybdoenzyme molybdenum cofactor => Cytidylyl molybdenum cofactor. Molybdoenzyme molybdenum cofactor + CTP <=> Cytidylyl molybdenum cofactor + Diphosphate (R11582, EC 2.7.7.76). Catalysed by molybdenum cofactor cytidylyltransferase: EcE24377A_3203.
  Chorismate => 4-Amino-4-deoxychorismate. Chorismate + L-Glutamine <=> 4-Amino-4-deoxychorismate + L-Glutamate (R01716, EC 2.6.1.85). Catalysed by para-aminobenzoate synthetase component II: pabA (EcE24377A_3830); para-aminobenzoate synthetase component I: pabB (EcE24377A_2040).
  4-Amino-4-deoxychorismate => 4-Aminobenzoate. 4-Amino-4-deoxychorismate <=> 4-Aminobenzoate + Pyruvate (R05553, EC 4.1.3.38). Catalysed by 4-amino-4-deoxychorismate lyase: pabC (EcE24377A_1217).
  THF-polyglutamate <=> THF-polyglutamate. ATP + THF-polyglutamate(n) + L-Glutamate <=> ADP + Orthophosphate + THF-polyglutamate(n+1) (R04241, EC 6.3.2.17). Catalysed by dihydrofolate synthase / folylpolyglutamate synthase: folC.

## Modules complete in this genome
  Tetrahydrofolate biosynthesis, GTP => THF (M00126)
  Molybdenum cofactor biosynthesis, GTP => molybdenum cofactor (M00880)
  PreQ1 biosynthesis, GTP => 7-Aminomethyl-7-deazaguanine (M00988)
